Nucleotide interconversion in Lachnospira multipara D15d
Subsystem of AGORA2 Lachnospira multipara D15d, a genome-scale metabolic model of Lachnospira multipara D15d, version 2.01. It holds 33 reactions and 20 genes.
Reactions are grouped by the subsystem they have in other AGORA2 strains.

reaction | equation | compartment | EC | gene rule | PMID
Adenylate Kinase | AMP + ATP ⇌ 2 ADP | cytoplasm | 2.7.4.3 | C4S25_RS03775 | -
ADPribose Diphosphatase | ADPribose + H2O → AMP + 2 H+ + alpha-D-Ribose 5-phosphate | cytoplasm | 3.6.1.13 | C4S25_RS01010 | -
Adenylosuccinate Synthase | L-aspartate + GTP + IMP → N6-(1,2-Dicarboxyethyl)-AMP + GDP + 2 H+ + phosphate | cytoplasm | 6.3.4.4 | C4S25_RS10450 | -
3, 5-Bisphosphate Nucleotidase | H2O + adenosine 3,5-bismonophosphate(4-) → AMP + phosphate | cytoplasm | 3.1.3.7, 3.1.3.97 | - | -
ATPcytidine 5-Phosphotransferase | ATP + Cytidine → ADP + CMP + H+ | cytoplasm | 2.7.1.213, 2.7.1.48 | C4S25_RS09095 | -
cytidine kinase (GTP) | Cytidine + GTP → CMP + GDP + H+ | cytoplasm | 2.7.1.213, 2.7.1.48 | C4S25_RS09095 | -
ITPcytidine 5-phosphotransferase | Cytidine + ITP(3-) → CMP + H+ + IDP(3-) | cytoplasm | 2.7.4.14 | C4S25_RS03050 or C4S25_RS04965 or C4S25_RS00235 or C4S25_RS01145 | -
Cytidylate Kinase (CMP) | ATP + CMP ⇌ ADP + CDP | cytoplasm | 2.7.4.14, 2.7.4.25 | C4S25_RS00235 or C4S25_RS01145 or C4S25_RS04965 or C4S25_RS03050 | -
Nucleoside-Diphosphate Kinase (ATP:CDP) | ATP + CDP ⇌ ADP + CTP | cytoplasm | 2.7.4.6 | - | -
ribonucleoside-triphosphate reductase (CTP) | CTP + Reduced thioredoxin → dCTP + H2O + Oxidized thioredoxin | cytoplasm | 1.17.4.2 | C4S25_RS04355 or C4S25_RS11840 | -
Cytidylate Kinase (dCMP) | ATP + dCMP ⇌ ADP + dCDP | cytoplasm | 2.7.4.13, 2.7.4.14, 2.7.4.25 | C4S25_RS03050 or C4S25_RS04965 or C4S25_RS01145 or C4S25_RS00235 | -
Deoxyguanylate Kinase (dGMP:ATP) | ATP + dGMP ⇌ ADP + dGDP | cytoplasm | 2.7.4.12, 2.7.4.13, 2.7.4.8 | C4S25_RS01080 or C4S25_RS10980 | -
DTMP Kinase | ATP + dTMP → ADP + dTDP | cytoplasm | 2.7.4.12, 2.7.4.13, 2.7.4.9 | - | -
Nucleoside-Diphosphate Kinase (ATP:dTDP) | ATP + dTDP ⇌ ADP + dTTP | cytoplasm | 2.7.4.6 | - | -
Deoxyuridine Phosphorylase | Deoxyuridine + phosphate ⇌ 2-Deoxy-D-ribose 1-phosphate + uracil | cytoplasm | 2.4.2.1, 2.4.2.2, 2.4.2.3, 2.4.2.4 | C4S25_RS01260 or C4S25_RS00410 or C4S25_RS00995 | -
IMP Dehydrogenase | H2O + IMP + NAD+ → H+ + NADH + Xanthosine 5-phosphate | cytoplasm | 1.1.1.205 | C4S25_RS10560 | -
GMP Synthase | ATP + L-glutamine + H2O + Xanthosine 5-phosphate → AMP + L-glutamate + GMP + 2 H+ + Diphosphate | cytoplasm | 6.3.5.2 | C4S25_RS10065 | -
Guanylate Kinase (GMP:ATP) | ATP + GMP ⇌ ADP + GDP | cytoplasm | 2.7.4.8 | C4S25_RS10980 or C4S25_RS01080 | -
guanylate kinase (GMPdATP) | dATP + GMP ⇌ dADP + GDP | cytoplasm | 2.7.4.8 | C4S25_RS10980 or C4S25_RS01080 | -
ATP:AMP Phosphotransferase Ec:2.7.4.11 | ATP + dAMP(2-) ⇌ ADP + dADP | cytoplasm | 2.7.4.11 | C4S25_RS03775 | -
Nucleoside-Diphosphate Kinase (ATP:GDP) | ATP + GDP ⇌ ADP + GTP | cytoplasm | 2.7.4.6 | - | -
Nucleoside-Diphosphate Kinase (ATP:UDP) | ATP + UDP ⇌ ADP + UTP | cytoplasm | 2.7.4.6 | - | -
CTP Synthase (NH3) | ATP + Ammonium + UTP → ADP + CTP + 2 H+ + phosphate | cytoplasm | 6.3.4.2 | C4S25_RS04950 | -
UTPcytidine 5-phosphotransferase | Cytidine + UTP → CMP + H+ + UDP | cytoplasm | 2.7.1.48 | C4S25_RS09095 | -
ribonucleoside-triphosphate reductase (UTP) | Reduced thioredoxin + UTP → dUTP + H2O + Oxidized thioredoxin | cytoplasm | 1.17.4.2 | C4S25_RS04355 or C4S25_RS11840 | -
Purine-Nucleoside Phosphorylase (Adenosine) | Adenosine + phosphate ⇌ Adenine + alpha-D-Ribose 1-phosphate | cytoplasm | 2.4.2.1 | C4S25_RS01260 or C4S25_RS00410 | -
adenine deaminase | Adenine + H2O + H+ → Hypoxanthine + Ammonium | cytoplasm | 3.5.4.2 | C4S25_RS06615 | -
Purine-Nucleoside Phosphorylase (Xanthosine) | phosphate + xanthosine ⇌ alpha-D-Ribose 1-phosphate + Xanthine | cytoplasm | 2.4.2.-, 2.4.2.1 | C4S25_RS00410 or C4S25_RS01260 | -
ribonucleoside-triphosphate reductase (ATP) | ATP + Reduced thioredoxin → dATP + H2O + Oxidized thioredoxin | cytoplasm | 1.17.4.2 | C4S25_RS11840 or C4S25_RS04355 | -
ribonucleoside-triphosphate reductase (GTP) | GTP + Reduced thioredoxin → dGTP + H2O + Oxidized thioredoxin | cytoplasm | 1.17.4.2 | C4S25_RS11840 or C4S25_RS04355 | -
Nucleoside triphosphate tripolyhydrolase | dGTP + H2O → Deoxyguanosine + triphosphate(5-) | cytoplasm | 3.1.5.1 | C4S25_RS09075 | -
adenylate kinase (Inorganic triphosphate) | AMP + triphosphate(5-) ⇌ ADP + Diphosphate | cytoplasm | 2.7.4.3 | C4S25_RS03775 | -
uridylate kinase (UMP) | ATP + UMP → ADP + UDP | cytoplasm | 2.7.4.22 | - | -